target_model_Cluster01_t1pks_nrps (kaist-sbml/gem): Unassigned
Organism: an organism or community that the file does not name
13 reactions and 39 genes.

1. Trans-aconitate methyltransferase, EC 2.1.1.144
   S-Adenosyl-L-methionine + trans-Aconitate -> S-Adenosyl-L-homocysteine + E-3-carboxy-2-pentenedioate 6-methyl ester  (cytoplasm)
   Genes: XNR_RS10285

2. catalase, EC 1.11.1.21, 1.11.1.6
   2 Hydrogen peroxide -> O2 + 2 H2O  (cytoplasm)
   Genes: XNR_RS20435 or XNR_RS22235 or XNR_RS07910 or XNR_RS09640 or XNR_RS03155 or (XNR_RS20435 and XNR_RS22235 and XNR_RS07910 and XNR_RS09640 and XNR_RS03155 and XNR_RS21835) or XNR_RS20435 or XNR_RS22235 or XNR_RS07910 or XNR_RS09640 or XNR_RS03155

3. crotonyl-CoA carboxylase/reductase
   Nicotinamide adenine dinucleotide phosphate - reduced + CO2 + Crotonoyl-CoA -> (2S)-ethylmalonyl-CoA + Nicotinamide adenine dinucleotide phosphate  (cytoplasm)
   Genes: XNR_RS02245 or XNR_RS29195

4. ethylmalonyl-CoA epimerase
   (2S)-ethylmalonyl-CoA <-> (2R)-ethylmalonyl-CoA  (cytoplasm)
   Genes: XNR_RS07135

5. (2R)-ethylmalonyl-CoA CoA-carbonylmutase
   (2R)-ethylmalonyl-CoA <-> (2S)-methylsuccinyl-CoA  (cytoplasm)
   Genes: XNR_RS23100 or XNR_RS02250 or XNR_RS07025

6. choline dehydrogenase, EC 1.1.1, 1.1.1.1
   Nicotinamide adenine dinucleotide + Choline -> Nicotinamide adenine dinucleotide - reduced + Betaine aldehyde + H+  (cytoplasm)
   Genes: XNR_RS19235

7. betaine-aldehyde dehydrogenase, EC 1.2.1.8
   Nicotinamide adenine dinucleotide + H2O + Betaine aldehyde -> Nicotinamide adenine dinucleotide - reduced + 2 H+ + Glycine betaine  (cytoplasm)
   Genes: XNR_RS06495 or XNR_RS19230 or XNR_RS05885 or XNR_RS07370 or XNR_RS05850 or XNR_RS01790 or XNR_RS16955 or XNR_RS25875 or XNR_RS19845 or XNR_RS23090 or XNR_RS00745 or XNR_RS18910 or XNR_RS20990 or XNR_RS01500 or XNR_RS05790

8. betaine-aldehyde dehydrogenase, EC 1.2.1.8
   Betaine aldehyde + Nicotinamide adenine dinucleotide phosphate + H2O -> 2 H+ + Glycine betaine + Nicotinamide adenine dinucleotide phosphate - reduced  (cytoplasm)
   Genes: XNR_RS06495 or XNR_RS19230 or XNR_RS05885 or XNR_RS07370 or XNR_RS05850 or XNR_RS01790 or XNR_RS16955 or XNR_RS25875 or XNR_RS19845 or XNR_RS23090 or XNR_RS00745 or XNR_RS18910 or XNR_RS20990 or XNR_RS01500 or XNR_RS05790

9. glutathione peridoxase, EC 1.11.1.9
   2 Reduced glutathione + Hydrogen peroxide -> 2 H2O + Oxidized glutathione  (cytoplasm)
   Genes: XNR_RS03560

10. HCO3 equilibration reaction, EC 4.2.1.1
   CO2 + H2O <-> Bicarbonate + H+  (cytoplasm)
   Genes: XNR_RS23705 or SCO3721 or XNR_RS12445

11. superoxide dismutase, EC 1.15.1.1
   2 Superoxide anion + 2 H+ -> Hydrogen peroxide + O2  (cytoplasm)
   Genes: XNR_RS21345 or XNR_RS07670

12. hydrogen peroxide reductase (thioredoxin), EC 1.11.1.15, 1.11.1.16
   Reduced thioredoxin + Hydrogen peroxide -> Oxidized thioredoxin + 2 H2O  (cytoplasm)
   Genes: XNR_RS08800 or XNR_RS14865 or XNR_RS14865

13. uricase, EC 1.7.3.3
   Urate + O2 + 2 H2O -> CO2 + Hydrogen peroxide + Allantoin  (cytoplasm)
   Genes: XNR_RS03125 and XNR_RS03120